1352356.3 (emmamglass/PATHGENN): Exchange and demand reactions
Organism: Helicobacter pylori SouthAfrica20
46 reactions.

Boundary reactions, extracellular, both ways: Co2+; Nicotinamide; L-Tryptophan; PAN; L-Leucine; Cytosine; L-Valine; L-Arginine; L-Cysteine; Mn2+; Pyridoxol; H2O; L-Isoleucine; Na+; BIOT; HYXN; Ca2+; Mg; L-Threonine; L-Tyrosine; L-Methionine; K+; Folate; L-Histidine; Phosphate; Fe2+; L-Proline; Cl-; Riboflavin; L-Lysine; L-Alanine; L-Asparagine; L-Aspartate; L-Glutamine; L-Glutamate; Glycine; L-Phenylalanine; L-Serine; D-Glucose.
Boundary reactions, cytosol, both ways: N2; 5-(2'-Carboxyethyl)-4,6-dihydroxypicolinate; Oxalosuccinate; Sulfite; Tetrathionate; 2-Oxoglutarate.
Boundary reactions, cytosol, leaves the system: Biomass.